Beta-alanine metabolism in Homo sapiens
Subsystem of blankName (saracardoso/Metabolic_Models), a genome-scale metabolic model of Homo sapiens. It holds 13 reactions and 19 genes.

reaction | equation | compartment | EC | gene rule | PMID
MAR04078 | H2O + O2 + spermine => 3-amino-propanal + H2O2 + spermidine | cytosol | 1.5.3.17 | SMOX | -
MAR04079 | 3-amino-propanal + H2O + NADP+ => beta-alanine + 2 H+ + NADPH | cytosol | 1.2.1.3 | ALDH3A2 or ALDH2 or ALDH1B1 or ALDH9A1 or ALDH7A1 | - Closed in the default model.
MAR04425 | ATP + beta-alanine + histidine => AMP + carnosine + H+ + PPi | cytosol | 6.3.2.11 | CARNS1 | 448355, 487087
MAR04427 | carnosine + H2O => beta-alanine + histidine | cytosol | 3.4.13.3, 3.4.13.20 | CNDP2 or CNDP1 | 2334521, 4026801 Closed in the default model.
MAR07993 | 3-amino-propanal + H2O + NAD+ => beta-alanine + 2 H+ + NADH | cytosol | 1.2.1.3 | ALDH3A2 or ALDH2 or ALDH1B1 or ALDH9A1 or ALDH7A1 | -
MAR07991 | H2O + O2 + spermidine => 1,3-diaminopropane + 4-aminobutanal + H2O2 | cytosol | - | - | -
MAR07992 | 1,3-diaminopropane + H2O + O2 => 3-amino-propanal + H+ + H2O2 + NH3 | cytosol | 1.4.3.6, 1.4.3.21, 1.4.3.22 | AOC1 or AOC3 or AOC2 | - Closed in the default model.
1, 3-Diaminopropane:Oxygen Oxidoreductase (Deaminating) | 1,3-diaminopropane + H2O + O2 => 3-amino-propanal + H2O2 + NH4+ | cytosol | 1.4.3.6 | AOC1 or AOC3 or AOC2 | 15035803, 8920635, 9653080 Closed in the default model.
MAR04689 | 4-aminobutanal + H2O + NAD+ => 4-aminobutyrate + 2 H+ + NADH | cytosol | - | ALDH9A1 | -
MAR04174 | aspartate + H+ => beta-alanine + CO2 | cytosol | 4.1.1.11, 4.1.1.15 | GAD1 or GAD2 | 10411630, 12887686, 1516767, 2878977, 6387051, 6707648 Closed in the default model.
MAR04330 | 3-oxopropanoate + glutamate <=> AKG + beta-alanine | mitochondria | 2.6.1.55, 2.6.1.19 | ABAT | 10447691, 23842, 3113494, 3132542, 4154214, 4719123, 7851425
MAR04347 | 3-ureidopropionate + H+ + H2O => beta-alanine + CO2 + NH3 | cytosol | 3.5.1.6 | UPB1 | 10542323, 15638804, 3678231 Closed in the default model.
MAR04735 | acrylyl-CoA + H2O <=> 3-hydroxypropionyl-CoA | mitochondria | 4.2.1.17 | HADHA and EHHADH and ECHS1 | 10671535